Citric acid cycle in Acinetobacter baumannii AB5256
Subsystem of AGORA2 Acinetobacter baumannii AB5256, a genome-scale metabolic model of Acinetobacter baumannii AB5256, version 2.01. It holds 19 reactions and 22 genes.

- FADH2 + Ubiquinone-8 ⇌ FAD + Ubiquinol-8 in the cytosol. succinate dehyrdogenase (EC 1.3.99.1), encoded by (H022_RS0104085 and H022_RS0104090) or H022_RS0104075 or H022_RS0104080.
- 3-Carboxy-1-hydroxypropyl-ThPP + lipoamide ⇌ S-Succinyldihydrolipoamide + Thiamine diphosphate in the cytosol. 3-Carboxy-1-hydroxypropyl-ThPP:lipoamide (EC 1.2.4.2), encoded by 1116235.3.763_11.peg or 1116235.3.764_12.peg or 1116235.3.765_13.peg.
- 2-Oxoglutarate + H+ + Thiamine diphosphate → 3-Carboxy-1-hydroxypropyl-ThPP + CO2 in the cytosol. 2-oxoglutarate dehydrogenase (EC 1.2.4.2), encoded by 1116235.3.763_11.peg or 1116235.3.764_12.peg or 1116235.3.765_13.peg.
- Citrate ⇌ cis-Aconitate + H2O in the cytosol. aconitase (half-reaction A, Citrate hydro-lyase) (EC 4.2.1.3), encoded by H022_RS0116255 or (H022_RS0116255 and H022_RS0105540).
- cis-Aconitate + H2O ⇌ Isocitrate in the cytosol. aconitase (half-reaction B, Isocitrate hydro-lyase) (EC 4.2.1.3), encoded by H022_RS0116255 or (H022_RS0116255 and H022_RS0105540).
- Isocitrate + NADP+ → 2-Oxoglutarate + CO2 + NADPH in the cytosol. Isocitrate Dehydrogenase (NADP) (EC 1.1.1.42), encoded by 1116235.3.3466_7.peg or 1116235.3.3468_10.peg or 1116235.3.3468_10.peg.
- Isocitrate → glyoxylate + Succinate in the cytosol. Isocitrate lyase (EC 4.1.3.1), encoded by 1116235.3.1718_41.peg.
- FAD + Succinate → FADH2 + Fumarate in the cytosol. succinate dehydrogenase, no gene assigned.
- Fumarate + Ubiquinol-8 → Ubiquinone-8 + Succinate in the cytosol. fumarate reductase (EC 1.3.99.1), no gene assigned.
- Ubiquinone-8 + Succinate → Fumarate + Ubiquinol-8 in the cytosol. succinate dehydrogenase (irreversible) (EC 1.3.5.2), encoded by 1116235.3.759_29.peg or 1116235.3.760_33.peg.
- Fumarate + H2O ⇌ L-malate in the cytosol. Fumarase (EC 4.2.1.2), encoded by 1116235.3.1087_34.peg or 1116235.3.2893_36.peg.
- FAD + L-malate → FADH2 + Oxaloacetate in the cytosol. (S)-Malate:FAD oxidoreductase, irreversible, encoded by H022_RS0108725.
- Acetyl-CoA + H2O + Oxaloacetate → Citrate + CoA + H+ in the cytosol. citrate synthase (EC 2.3.3.1, 2.3.3.16, 2.3.3.3), no gene assigned.
- Citrate + CoA + H+ ⇌ Acetyl-CoA + H2O + Oxaloacetate in the cytosol. Oxaloacetate synthase, reversible (EC 2.3.3.1, 2.3.3.3, 4.1.3.7), encoded by 1116235.3.758.peg.
- L-malate + NAD+ ⇌ H+ + NADH + Oxaloacetate in the cytosol. Malate Dehydrogenase (EC 1.1.1.299, 1.1.1.37), encoded by 1116235.3.94_38.peg.
- L-malate + NAD+ → CO2 + NADH + Pyruvate in the cytosol. malic enzyme (NAD) (EC 1.1.1.38), encoded by H022_RS0104805.
- Menaquinone 8 + Succinate → Fumarate + Menaquinol 8 in the cytosol. succinate dehydrogenase (irreversible) (menaquinone8), encoded by 1116235.3.759_29.peg or 1116235.3.760_33.peg.
- ATP + CoA + Succinate ⇌ ADP + phosphate + Succinyl-CoA in the cytosol. succinyl-CoA synthetase (ADP-forming) (EC 6.2.1.5), encoded by 1116235.3.766_21.peg or 1116235.3.767_20.peg.
- dihydrolipoamide + Succinyl-CoA → S-Succinyldihydrolipoamide + CoA in the cytosol. succinyl-CoA:enzyme N6-(dihydrolipoyl)lysine S-succinyltransferase, irreversible, encoded by 1116235.3.763_11.peg or 1116235.3.764_12.peg or 1116235.3.765_13.peg.